One subsystem of Path2Models BMID000000141648, a genome-scale metabolic model of Corynebacterium ulcerans (strain BR-AD22): 5 reactions and 8 genes.
The model assigns no subsystems; reactions are grouped by the KEGG pathway of their KEGG reaction, so a group may be only a fragment of its pathway. Arrows are two-way because the pipeline did not curate directions.

reaction | equation | compartment | EC | gene rule | PMID
D-glyceraldehyde-3-phosphate aldose-ketose-isomerase | glycerone phosphate <-> D-glyceraldehyde 3-phosphate | intracellular | 5.3.1.1 | CULC22_01220 or MetaCyc_GHG6_1246_MONOMER | -
1D-myo-inositol-3-phosphate lyase (isomerizing) | beta-D-glucose 6-phosphate(2-) <-> 1D-myo-inositol 3-phosphate(2-) | intracellular | 5.5.1.4 | CULC22_00097 or MetaCyc_GHG6_100_MONOMER | -
1D-myo-Inositol 3-phosphate phosphohydrolase | H2O + 1D-myo-inositol 3-phosphate(2-) <-> myo-inositol + phosphate | intracellular | 3.1.3.25 | CULC22_01316 or CULC22_01473 or MetaCyc_GHG6_705_MONOMER or MetaCyc_GHG6_1506_MONOMER | -
1D-myo-Inositol 4-phosphate phosphohydrolase | H2O + 1D-myo-inositol 4-phosphate(2-) <-> myo-inositol + phosphate | intracellular | 3.1.3.25 | CULC22_01316 or CULC22_01473 or MetaCyc_GHG6_705_MONOMER or MetaCyc_GHG6_1506_MONOMER | -
1D-myo-Inositol 1-phosphate phosphohydrolase | H2O + 1D-myo-inositol 1-phosphate(2-) <-> myo-inositol + phosphate | intracellular | 3.1.3.25 | CULC22_01316 or CULC22_01473 | -

Subsystem: Inositol phosphate metabolism